Lreu_IRT (Lactobacillus_reuteri_MM41A_GEM): Carbohydrates and related molecules
Organism: Limosilactobacillus reuteri
4 reactions and 3 genes.
The model file names no subsystems; reactions are grouped by the subsystem or pathway that their identifiers have in BiGG, VMH, KEGG or MetaCyc, so a group may be only a fragment of its pathway.

1. alcohol dehydrogenase (L-glyceraldehyde to glycerol, NADP), EC 1.1.1.372
   L-Glyceraldehyde + H+ + NADPH ⇌ Glycerol + NADP+  (cytosol)
   Genes: LRIRT_RS09910
   Rhea 38111, 38112; KEGG R10563; MetaNetX MNXR95710

2. arabinose reductase, EC 1.1.1.2, 1.1.1.21
   L-Arabinose + H+ + NADPH ⇌ L-Arabinitol + NADP+  (cytosol)
   Genes: LRIRT_RS09910
   MetaNetX MNXR95911

3. glucose-1-phosphate phosphodismutase
   2 D-Glucose 1-phosphate → D-Glucose 1,6-bisphosphate + D-Glucose  (cytosol)
   Genes: LRIRT_RS00285
   MetaNetX MNXR99845

4. B phosphoglucomutase, EC 5.4.2.6
   Beta D glucose 6 phosphate ⇌ Beta D Glucose 1 phosphate  (cytosol)
   Genes: LRIRT_RS00285 or lp_0066_missing
   Rhea 20113, 20114; KEGG R02728; MetaNetX MNXR102549

Genes: LRIRT_RS09910, LRIRT_RS00285, lp_0066_missing